Clostridium difficile 630 (csbl/Jenior_CdifficileGENRE_2021): Valine, leucine and isoleucine degradation
Organism: Clostridioides difficile 630
7 reactions and 5 genes.
The model file names no subsystems; reactions are grouped by the subsystem or pathway that their identifiers have in BiGG, VMH, KEGG or MetaCyc, so a group may be only a fragment of its pathway.

1. acetyl-CoA:propanoyl-CoA 2-C-acetyltransferase (rxn00676_c), EC 2.3.1.16, 2.3.1.9
   Acetyl-CoA + Propionyl-CoA ⇌ CoA + 2-Methylacetoacetyl-CoA  (cytosol)
   Genes: 272563.8.peg.3115

2. Leucine aminotransferase (rxn00804_c), EC 1.4.1.9
   H2O + NAD + L-Leucine → NADH + NH3 + H+ + 4MOP  (cytosol)

3. 4-methyl-2-oxopentanoate oxidoreductase (rxn14152_c), EC 1.2.7.7
   CoA + 4MOP + 2 Oxidizedferredoxin → CO2 + H+ + Isovaleryl-CoA + 2 Reducedferredoxin  (cytosol)
   Genes: 272563.8.peg.1565

4. L-Leucine:2-oxoglutarate aminotransferase (rxn00806_c), EC 2.6.1.42, 2.6.1.6, 2.6.1.67
   2-Oxoglutarate + L-Leucine ⇌ L-Glutamate + 4MOP  (cytosol)
   Genes: 645463.3.peg.2255 or 645463.3.peg.2553

5. L-valine aminotransferase (R01214_c)
   2-Oxoglutarate + L-Valine ⇌ L-Glutamate + 3-Methyl-2-oxobutanoate  (cytosol)
   Genes: 272563.8.peg.1565

6. L-isoleucine aminotransferase (rxn01575_c), EC 2.6.1.42
   2-Oxoglutarate + L-Isoleucine ⇌ L-Glutamate + 3MOP  (cytosol)
   Genes: 272563.8.peg.1565

7. Methylmalonyl-CoA isomerase (rxn00602_c), EC 5.4.99.2
   Succinyl-CoA ⇌ D-methylmalonyl-CoA  (cytosol)
   Genes: 272563.8.peg.1106